Reactions with no subsystem in Idiomarina loihiensis L2TR (part 4 of 4)
Subsystem of Idiomarina_loihiensis_L2TR_SEED_model (yw595/SEED), a genome-scale metabolic model of Idiomarina loihiensis L2TR. It holds 563 reactions and 187 genes.

406. FACOAL140(ISO) (rxn05247), EC 6.2.1.3
   ATP + CoA + H+ + fa1 -> PPi + AMP + fa1coa  (cytosol)
   Genes: (peg.150) or (peg.1753)

407. deoxyguanosine transport in via proton symport (rxn09688)
   H+ [extracellular] + Deoxyguanosine [extracellular] <-> H+ [cytosol] + Deoxyguanosine [cytosol]
   Genes: peg.1194

408. Dipeptide transport via ABC system (ala-his) (rxn05543), EC 3.6.3.23, 3.A.1.5.-
   H2O [cytosol] + ATP [cytosol] + Ala-His [extracellular] -> ADP [cytosol] + Phosphate [cytosol] + H+ [cytosol] + Ala-His [cytosol]
   Genes: peg.759 and peg.760

409. NADH dehydrogenase (ubiquinone-8 ) (rxn08975), EC 1.6.5.2, 1.6.5.3, 1.6.5.9
   NADH + H+ + Ubiquinone-8 -> NAD + Ubiquinol-8  (cytosol)
   Genes: (peg.1472) or (peg.721)

410. Dipeptide transport via ABC system (gly-glu) (rxn05534)
   H2O [cytosol] + ATP [cytosol] + gly-glu-L [extracellular] -> ADP [cytosol] + Phosphate [cytosol] + H+ [cytosol] + gly-glu-L [cytosol]
   Genes: peg.759 and peg.760

411. (S)-3-Hydroxyhexadecanoyl-CoA hydro-lyase (rxn03240), EC 4.2.1.17
   (S)-3-Hydroxyhexadecanoyl-CoA <-> H2O + (2E)-Hexadecenoyl-CoA  (cytosol)
   Genes: (peg.1815) or (peg.61) or (peg.949)

412. acyl-CoA dehydrogenase (hexadecanoyl-CoA) (rxn05732), EC 1.3.99.3
   NADH + H+ + (2E)-Hexadecenoyl-CoA -> NAD + Palmitoyl-CoA  (cytosol)
   Genes: (peg.1419) or (peg.775)

413. manganese transport in via proton symport (rxn05618), EC 2.A.55.-.-
   Mn2+ [extracellular] + H+ [extracellular] -> Mn2+ [cytosol] + H+ [cytosol]
   Genes: peg.2283

414. Succinate-semialdehyde:NAD+ oxidoreductase (rxn00508), EC 1.2.1.24
   H2O + NAD + 4-Oxobutanoate <-> NADH + Succinate + 2 H+  (cytosol)
   Genes: peg.123

415. fumarate reductase (rxn08527), EC 1.3.99.1
   Fumarate + Menaquinol 8 <-> Succinate + Menaquinone 8  (cytosol)
   Genes: peg.1081 and peg.1082 and peg.1188 and peg.1189

416. fumarate reductase (rxn08528), EC 1.3.99.1
   Fumarate + 2-Demethylmenaquinol 8 <-> Succinate + 2-Demethylmenaquinone 8  (cytosol)
   Genes: peg.1081 and peg.1082 and peg.1188 and peg.1189

417. Succinate-semialdehyde:NADP+ oxidoreductase (rxn00509), EC 1.2.1.16, 1.2.1.79
   H2O + NADP + 4-Oxobutanoate <-> NADPH + Succinate + 2 H+  (cytosol)
   Genes: (peg.1068) or (peg.123) or (peg.1726)

418. succinate dehydrogenase (irreversible) (rxn09272), EC 1.3.99.1
   Succinate + Ubiquinone-8 <-> Fumarate + Ubiquinol-8  (cytosol)
   Genes: peg.1081 and peg.1082 and peg.1188 and peg.1189

419. NADH dehydrogenase (demethylmenaquinone-8 & 0 protons) (rxn08976), EC 1.6.5.2, 1.6.5.3
   NADH + H+ + 2-Demethylmenaquinone 8 -> NAD + 2-Demethylmenaquinol 8  (cytosol)
   Genes: (peg.1472) or (peg.721)

420. S-adenosylmethione:2-demethylmenaquinone methyltransferase (rxn10094)
   S-Adenosyl-L-methionine + 2-Demethylmenaquinone 8 -> S-Adenosyl-homocysteine + H+ + Menaquinone 8  (cytosol)
   Genes: peg.2360

421. 3-demethylubiquinone-9 3-o-methyltransferase (rxn11946), EC 2.1.1.64
   S-Adenosyl-L-methionine + 2-Octaprenyl-3-methyl-5-hydroxy-6-methoxy-1,4-benzoquinone <-> S-Adenosyl-homocysteine + Ubiquinone-8  (cytosol)
   Genes: peg.1613

422. NADH dehydrogenase (menaquinone-8 & 0 protons) (rxn08971), EC 1.6.5.3
   NADH + H+ + Menaquinone 8 -> NAD + Menaquinol 8  (cytosol)
   Genes: (peg.1472) or (peg.721)

423. cytochrome oxidase bd (menaquinol-8: 2 protons) (rxn10806)
   0.5 O2 [cytosol] + 2 H+ [cytosol] + Menaquinol 8 [cytosol] -> H2O [cytosol] + 2 H+ [extracellular] + Menaquinone 8 [cytosol]
   Genes: (peg.1189) or (peg.500 and peg.501)

424. dihydroorotic acid (menaquinone-8) (rxn08336), EC 1.3.3.1
   S-Dihydroorotate + Menaquinone 8 -> Orotate + Menaquinol 8  (cytosol)
   Genes: peg.1481

425. Orotidine-5'-phosphate:pyrophosphate phosphoribosyltransferase (rxn01362), EC 2.4.2.10
   PRPP + Orotate -> PPi + Orotidylic acid  (cytosol)
   Genes: peg.2413

426. Orotidine-5'-phosphate carboxy-lyase (rxn00710), EC 4.1.1.23
   H+ + Orotidylic acid -> CO2 + UMP  (cytosol)
   Genes: peg.1603

427. Gly-Leu ABC transporters (rxn12849), EC 3.A.1.5.-
   H2O [cytosol] + ATP [cytosol] + Gly-Leu [extracellular] -> ADP [cytosol] + Phosphate [cytosol] + Gly-Leu [cytosol]
   Genes: peg.759 and peg.760

428. Urea-1-carboxylate amidohydrolase (rxn00002), EC 3.5.1.54
   H2O + 3 H+ + Allophanate -> 2 CO2 + 2 NH3  (cytosol)
   Genes: peg.1930

429. NAD kinase (dTTP) (rxn10060), EC 2.7.1.23
   NAD + TTP <-> NADP + dTDP  (cytosol)
   Genes: peg.359

430. rhamnosyltransferase I (LPS core biosynthesis) (rxn09225)
   dTDP-rhamnose + kdo-phospho-heptosyl-phospho-heptosyl-heptosyl-kdo2-lipidA <-> dTDP + inner core oligosaccharide lipid A  (cytosol)
   Genes: INITIALGAPFILLING

431. glucosyltransferase I (LPS core synthesis) (rxn08618), EC 2.4.1.-
   UDP-glucose + inner core oligosaccharide lipid A <-> UDP + glucosyl-inner core oligosaccharide lipid A  (cytosol)
   Genes: INITIALGAPFILLING

432. galactosyltransferase I (LPS core synthesis) (rxn08583), EC 2.4.1.-
   UDP-glucose + glucosyl-inner core oligosaccharide lipid A <-> UDP + galactosyl-glucosyl-inner core oligosaccharide lipid A  (cytosol)
   Genes: INITIALGAPFILLING

433. glucosyltransferase II (LPS core synthesis) (rxn08619), EC 2.4.1.-
   UDP-glucose + galactosyl-glucosyl-inner core oligosaccharide lipid A <-> UDP + glucosyl-galactosyl-glucosyl-inner core oligosaccharide lipid A  (cytosol)
   Genes: INITIALGAPFILLING

434. glucosyltransferase III (LPS core synthesis) (rxn08620), EC 2.4.1.-
   UDP-glucose + glucosyl-galactosyl-glucosyl-inner core oligosaccharide lipid A <-> UDP + glucosyl-glucosyl-galactosyl-glucosyl-inner core oligosaccharide lipid A  (cytosol)
   Genes: INITIALGAPFILLING

435. heptosyltransferase IV (LPS core synthesis) (rxn08713), EC 2.4.1.56
   ADP-L-glycero-D-manno-heptose + glucosyl-glucosyl-galactosyl-glucosyl-inner core oligosaccharide lipid A <-> ADP + core oligosaccharide lipid A  (cytosol)
   Genes: INITIALGAPFILLING

436. Butanoyl-CoA:oxygen 2-oxidoreductase (rxn00872), EC 1.3.3.6
   FAD + Butyryl-CoA <-> Crotonyl-CoA + FADH2  (cytosol)
   Genes: peg.1025

437. Lead (Pb+2) ABC transporter (rxn10344)
   H2O [cytosol] + ATP [cytosol] + Pb [cytosol] -> ADP [cytosol] + Phosphate [cytosol] + H+ [cytosol] + Pb [extracellular]
   Genes: (peg.1337) or (peg.975)

438. ADNt2r (rxn05318)
   H+ [extracellular] + Adenosine [extracellular] <-> H+ [cytosol] + Adenosine [cytosol]
   Genes: peg.1194

439. (S)-3-Hydroxyhexadecanoyl-CoA:NAD+ oxidoreductase (rxn03239), EC 1.1.1.35
   NAD + (S)-3-Hydroxyhexadecanoyl-CoA <-> NADH + H+ + 3-Oxopalmitoyl-CoA  (cytosol)
   Genes: (peg.61) or (peg.949)

440. Dipeptide transport via ABC system (ala-asp) (rxn05533), EC 3.6.3.23, 3.A.1.5.-
   H2O [cytosol] + ATP [cytosol] + ala-L-asp-L [extracellular] -> ADP [cytosol] + Phosphate [cytosol] + H+ [cytosol] + ala-L-asp-L [cytosol]
   Genes: peg.759 and peg.760

441. Uridine ion-coupled transport (rxn05199)
   H+ [extracellular] + Uridine [extracellular] <-> H+ [cytosol] + Uridine [cytosol]
   Genes: peg.1194

442. Glucose dehydrogenase (ubiquinone-8 as acceptor) (rxn10116)
   H2O [extracellular] + D-Glucose [extracellular] + Ubiquinone-8 [cytosol] -> H+ [extracellular] + GLCN [extracellular] + Ubiquinol-8 [cytosol]
   Genes: peg.552

443. ATP:nicotinamide-nucleotide adenylyltransferase (rxn00105), EC 2.7.7.18
   ATP + Nicotinamide ribonucleotide <-> NAD + PPi  (cytosol)
   Genes: peg.1036

444. FACOAL160(ISO) (rxn05250), EC 6.2.1.3
   ATP + CoA + H+ + fa6 -> PPi + AMP + fa6coa  (cytosol)
   Genes: (peg.150) or (peg.1753)

445. glutathione:NADP+ oxidoreductase (rxn00086), EC 1.8.1.7
   NADP + 2 GSH <-> NADPH + H+ + Oxidized glutathione  (cytosol)
   Genes: peg.2316

446. potassium transport out via proton antiport (rxn05596), EC 2.A.37.-.-
   H+ [extracellular] + K+ [cytosol] <-> H+ [cytosol] + K+ [extracellular]
   Genes: (peg.1412) or (peg.65) or (peg.7 and peg.8) or (peg.777)

447. (R)-Glycerate:NADP+ oxidoreductase (rxn01281), EC 1.1.1.60
   NADP + Glycerate <-> NADPH + H+ + Tartronate semialdehyde  (cytosol)
   Genes: peg.1651

448. (S)-Hydroxyoctanoyl-CoA:NAD+ oxidoreductase (rxn03246), EC 1.1.1.35
   NAD + (S)-Hydroxyoctanoyl-CoA <-> NADH + H+ + 3-Oxooctanoyl-CoA  (cytosol)
   Genes: (peg.61) or (peg.949)

449. 4-Nitrophenyl phosphate phosphohydrolase (rxn02166), EC 3.1.3.1
   H2O + 4-Nitrophenyl phosphate -> Phosphate + H+ + PNP  (cytosol)
   Genes: peg.1998

450. FACOAL150(anteiso) (rxn05248), EC 6.2.1.3
   ATP + CoA + H+ + fa4 -> PPi + AMP + fa4coa  (cytosol)
   Genes: (peg.150) or (peg.1753)

451. (S)-3-hydroxyacyl-CoA:NAD+ oxidoreductase (rxn04750), EC 1.1.1.35
   NAD + (3S)-3-Hydroxyadipyl-CoA <-> NADH + H+ + 3-Oxoadipyl-CoA  (cytosol)
   Genes: (peg.61) or (peg.949)

452. (S)-3-Hydroxydodecanoyl-CoA:NAD+ oxidoreductase (rxn03242), EC 1.1.1.35
   NAD + (S)-3-Hydroxydodecanoyl-CoA <-> NADH + H+ + 3-Oxododecanoyl-CoA  (cytosol)
   Genes: (peg.61) or (peg.949)

453. Dipeptide transport via ABC system (cgly) (rxn05539), EC 3.6.3.23, 3.A.1.5.-
   H2O [cytosol] + ATP [cytosol] + Cys-Gly [extracellular] -> ADP [cytosol] + Phosphate [cytosol] + H+ [cytosol] + Cys-Gly [cytosol]
   Genes: peg.759 and peg.760

454. Gly-Phe ABC transporters (rxn12850), EC 3.A.1.5.-
   H2O [cytosol] + ATP [cytosol] + Gly-Phe [extracellular] -> ADP [cytosol] + Phosphate [cytosol] + Gly-Phe [cytosol]
   Genes: peg.759 and peg.760

455. FACOAL150(ISO) (rxn05249), EC 6.2.1.3
   ATP + CoA + H+ + fa3 -> PPi + AMP + fa3coa  (cytosol)
   Genes: (peg.150) or (peg.1753)

456. P1,P4-Bis(5'-nucleosyl)-tetraphosphate nucleotidebisphosphohydrolase (rxn00095), EC 3.6.1.41
   H2O + AppppA -> 2 ADP  (cytosol)
   Genes: peg.2221

457. (S)-3-Hydroxydodecanoyl-CoA hydro-lyase (rxn02911), EC 4.2.1.17
   (S)-3-Hydroxydodecanoyl-CoA <-> H2O + (2E)-Dodecenoyl-CoA  (cytosol)
   Genes: (peg.1815) or (peg.61) or (peg.949)

458. acyl-CoA dehydrogenase (dodecanoyl-CoA) (rxn10013), EC 1.3.99.3
   NADH + H+ + (2E)-Dodecenoyl-CoA -> NAD + Lauroyl-CoA  (cytosol)
   Genes: (peg.1419) or (peg.775)

459. Thymidine ion-coupled transport (rxn05200)
   H+ [extracellular] + Thymidine [extracellular] <-> H+ [cytosol] + Thymidine [cytosol]
   Genes: peg.1194

460. (S)-Hydroxyoctanoyl-CoA hydro-lyase (rxn03247), EC 4.2.1.17
   (S)-Hydroxyoctanoyl-CoA <-> H2O + (2E)-Octenoyl-CoA  (cytosol)
   Genes: (peg.1815) or (peg.61) or (peg.949)

461. acyl-CoA dehydrogenase (octanoyl-CoA) (rxn10011), EC 1.3.99.3
   NADH + H+ + (2E)-Octenoyl-CoA -> NAD + Octanoyl-CoA  (cytosol)
   Genes: (peg.1419) or (peg.775)

462. (S)-Dihydroorotate:oxygen oxidoreductase (rxn01360), EC 1.3.3.1
   O2 + S-Dihydroorotate -> H2O2 + Orotate  (cytosol)
   Genes: peg.1481

463. trans,trans-Farnesyl-diphosphate:isopentenyl-diphosphate (rxn01486), EC 2.5.1.29
   Isopentenyldiphosphate + Farnesyldiphosphate -> PPi + Geranylgeranyl diphosphate  (cytosol)
   Genes: (peg.2124) or (peg.570)

464. GGTT (rxn05287), EC 2.5.1.81
   Isopentenyldiphosphate + Geranylgeranyl diphosphate -> PPi + pendp  (cytosol)
   Genes: (peg.2124) or (peg.570)

465. PPTT (rxn03892), EC 2.5.1.33
   Isopentenyldiphosphate + pendp -> PPi + all-trans-Hexaprenyl diphosphate  (cytosol)
   Genes: (peg.2124) or (peg.570)

466. trans-hexaprenyltranstransferase (rxn03891), EC 2.5.1.30
   Isopentenyldiphosphate + all-trans-Hexaprenyl diphosphate -> PPi + all-trans-Heptaprenyl diphosphate  (cytosol)
   Genes: (peg.2124) or (peg.570)

467. rxn12008, EC 2.5.1.-
   Isopentenyldiphosphate + all-trans-Heptaprenyl diphosphate -> PPi + Farnesylfarnesylgeraniol  (cytosol)
   Genes: (peg.2124) or (peg.570)

468. (S)-3-Hydroxytetradecanoyl-CoA:NAD+ oxidoreductase (rxn06777), EC 1.1.1.35
   NAD + (S)-3-Hydroxytetradecanoyl-CoA <-> NADH + H+ + 3-Oxotetradecanoyl-CoA  (cytosol)
   Genes: (peg.61) or (peg.949)

469. Dipeptide transport via ABC system (ala-thr) (rxn05545), EC 3.A.1.5.-
   H2O [cytosol] + ATP [cytosol] + ala-L-Thr-L [extracellular] -> ADP [cytosol] + Phosphate [cytosol] + H+ [cytosol] + ala-L-Thr-L [cytosol]
   Genes: peg.759 and peg.760

470. 12-methyl-tridecanoyl-ACP:malonyl-[acyl-carrier-protein] C-acyltransferase (decarboxylating) (rxn05429), EC 2.3.1.0
   H+ + Malonyl-acyl-carrierprotein- + 12-methyl-tridecanoyl-ACP -> CO2 + ACP + 14-methyl-3-oxo-pentadecanoyl-ACP  (cytosol)
   Genes: peg.1594

471. 14-methyl-3-oxo-pentadecanoyl-ACP:NADP+ oxidoreductase (rxn05430), EC 1.1.1.0
   NADPH + H+ + 14-methyl-3-oxo-pentadecanoyl-ACP <-> NADP + 14-methyl-3-hydroxy-pentadecanoyl-ACP  (cytosol)
   Genes: (peg.1592) or (peg.794)

472. 14-methyl-3-hydroxy-pentadecanoyl-ACP hydro-lyase (rxn05431), EC 4.2.1.0
   14-methyl-3-hydroxy-pentadecanoyl-ACP <-> H2O + 14-methyl-trans-pentadec-2-enoyl-ACP  (cytosol)
   Genes: peg.767

473. adenylate kinase (Inorganic triphosphate) (rxn10052), EC 2.7.4.3
   AMP + H+ + Triphosphate <-> ADP + PPi  (cytosol)
   Genes: peg.1771

474. Potassium uptake (rxn05206), EC 1.A.1.-.-
   K+ [extracellular] <-> K+ [cytosol]
   Genes: peg.582

475. Carbonic acid hydro-lyase (rxn00102), EC 4.2.1.1
   H+ + H2CO3 <-> H2O + CO2  (cytosol)
   Genes: peg.1640

476. 5'-nucleotidase (dUMP) (rxn01521), EC 3.1.3.5
   H2O + dUMP -> Phosphate + H+ + Deoxyuridine  (cytosol)
   Genes: (peg.1421) or (peg.842)

477. Dipeptide transport via ABC system (ala-glu) (rxn05541), EC 3.A.1.5.-
   H2O [cytosol] + ATP [cytosol] + ala-L-glu-L [extracellular] -> ADP [cytosol] + Phosphate [cytosol] + H+ [cytosol] + ala-L-glu-L [cytosol]
   Genes: peg.759 and peg.760

478. Dipeptide transport via ABC system (gly-gln) (rxn05547), EC 3.6.3.23, 3.A.1.5.-
   H2O [cytosol] + ATP [cytosol] + Gly-Gln [extracellular] -> ADP [cytosol] + Phosphate [cytosol] + H+ [cytosol] + Gly-Gln [cytosol]
   Genes: peg.759 and peg.760

479. Dipeptide transport via ABC system (gly-pro-L) (rxn05538), EC 3.A.1.5.-
   H2O [cytosol] + ATP [cytosol] + gly-pro-L [extracellular] -> ADP [cytosol] + Phosphate [cytosol] + H+ [cytosol] + gly-pro-L [cytosol]
   Genes: peg.759 and peg.760

480. aminopeptidase (rxn12638)
   H2O + gly-pro-L -> Glycine + H+ + L-Proline  (cytosol)
   Genes: (peg.1452) or (peg.1644) or (peg.1955) or (peg.2235) or (peg.852)

481. Nicotinate D-ribonucleotide phosphohydrolase (rxn02400), EC 3.1.3.5
   H2O + Nicotinate ribonucleotide -> Phosphate + H+ + Nicotinate D-ribonucleoside  (cytosol)
   Genes: peg.1421

482. Nicotinate D-ribonucleoside:orthophosphate ribosyltransferase (rxn01647), EC 2.4.2.1
   Phosphate + Nicotinate D-ribonucleoside <-> Niacin + Ribose 1-phosphate  (cytosol)
   Genes: peg.215

483. N-Ribosylnicotinamide:orthophosphate ribosyltransferase (rxn01646), EC 2.4.2.1
   Phosphate + N-Ribosylnicotinamide <-> Nicotinamide + Ribose 1-phosphate  (cytosol)
   Genes: peg.215

484. cadminum transport out via antiport (rxn05517)
   H+ [extracellular] + K+ [extracellular] + Cd2+ [cytosol] <-> H+ [cytosol] + K+ [cytosol] + Cd2+ [extracellular]
   Genes: (peg.1361) or (peg.1366) or (peg.2574) or (peg.311)

485. Nicotinamide ribonucleotide phosphohydrolase (rxn01670), EC 3.1.3.5
   H2O + Nicotinamide ribonucleotide -> Phosphate + H+ + N-Ribosylnicotinamide  (cytosol)
   Genes: peg.1421

486. Dipeptide transport via ABC system (gly-asn) (rxn05546), EC 3.A.1.5.-
   H2O [cytosol] + ATP [cytosol] + gly-asn-L [extracellular] -> ADP [cytosol] + Phosphate [cytosol] + H+ [cytosol] + gly-asn-L [cytosol]
   Genes: peg.759 and peg.760

487. Pyrophosphate phosphohydrolase (rxn00001), EC 3.6.1.1
   H2O + PPi -> 2 Phosphate + 2 H+  (cytosol)
   Genes: peg.2250

488. (S)-Hydroxydecanoyl-CoA:NAD+ oxidoreductase (rxn03244), EC 1.1.1.35
   NAD + (S)-Hydroxydecanoyl-CoA <-> NADH + H+ + 3-Oxodecanoyl-CoA  (cytosol)
   Genes: (peg.61) or (peg.949)

489. PIt6 (rxn05312), EC 2.A.20.-.-
   Phosphate [cytosol] + H+ [cytosol] -> Phosphate [extracellular] + H+ [extracellular]
   Genes: peg.2194

490. FACOAL170(anteiso) (rxn05251), EC 6.2.1.3
   ATP + CoA + H+ + fa12 -> PPi + AMP + fa12coa  (cytosol)
   Genes: (peg.150) or (peg.1753)

491. cadmium transport out via ABC system (rxn05516), EC 3.6.3.3, 3.6.3.46, 3.A.3.-.-
   H2O [cytosol] + ATP [cytosol] + Cd2+ [cytosol] -> ADP [cytosol] + Phosphate [cytosol] + H+ [cytosol] + Cd2+ [extracellular]
   Genes: (peg.1337) or (peg.975)

492. GTP 7,8-8,9-dihydrolase (rxn00299), EC 3.5.4.16
   H2O + GTP -> Formate + H+ + 7,8-Dihydroneopterin 3'-triphosphate  (cytosol)
   Genes: peg.612

493. glycinamide ribonucleotide transformylase (rxn04783), EC 2.1.2.-
   ATP + Formate + GAR -> ADP + Phosphate + H+ + N-Formyl-GAR  (cytosol)
   Genes: GAPFILLING

494. 2-Amino-4-hydroxy-6-(erythro-1,2,3-trihydroxypropyl) (rxn03167), EC 3.1.3.1
   3 H2O + 7,8-Dihydroneopterin 3'-triphosphate -> 3 Phosphate + 3 H+ + Dihydroneopterin  (cytosol)
   Genes: peg.1998

495. Phosphoenolpyruvate:UDP-N-acetyl-D-glucosamine (rxn00461), EC 2.5.1.7
   UDP-N-acetylglucosamine + Phosphoenolpyruvate <-> Phosphate + H+ + UDP-N-acetylglucosamine enolpyruvate  (cytosol)
   Genes: peg.493

496. UDP-N-acetylmuramate:NADP+ oxidoreductase (rxn02285), EC 1.1.1.158, 1.3.1.98
   NADPH + H+ + UDP-N-acetylglucosamine enolpyruvate -> NADP + UDP-MurNAc  (cytosol)
   Genes: peg.1078

497. Dipeptide transport via ABC system (ala-gln) (rxn05540), EC 3.6.3.23, 3.A.1.5.-
   H2O [cytosol] + ATP [cytosol] + Ala-Gln [extracellular] -> ADP [cytosol] + Phosphate [cytosol] + H+ [cytosol] + Ala-Gln [cytosol]
   Genes: peg.759 and peg.760

498. D-AlanineD-Alanine ligase (ADP-forming) (rxn00851), EC 6.3.2.4
   ATP + 2 D-Alanine -> ADP + Phosphate + H+ + Ala-Ala  (cytosol)
   Genes: peg.522

499. UDP-N-acetylmuramoyl-L-alanyl-D-glutamyl-meso-2,6- (rxn03164), EC 6.3.2.15
   ATP + Ala-Ala + UDP-N-acetylmuramoyl-L-alanyl-D-gamma-glutamyl-meso-2-6-diaminopimelate -> ADP + Phosphate + H+ + UDP-N-acetylmuramoyl-L-alanyl-D-glutamyl-6-carboxy-L-lysyl-D-alanyl- D-alanine  (cytosol)
   Genes: peg.516

500. dihydoorotic acid dehydrogenase (quinone8) (rxn08335), EC 1.3.3.1, 1.3.5.2
   S-Dihydroorotate + Ubiquinone-8 -> Orotate + Ubiquinol-8  (cytosol)
   Genes: peg.1481

501. 6-methyl-heptanoyl-ACP:malonyl-[acyl-carrier-protein] C-acyltransferase (decarboxylating) (rxn05417), EC 2.3.1.0
   H+ + Malonyl-acyl-carrierprotein- + 6-methyl-heptanoyl-ACP -> CO2 + ACP + 8-methyl-3-oxo-nonanoyl-ACP  (cytosol)
   Genes: peg.1594

502. 8-methyl-3-oxo-nonanoyl-ACP:NADP+ oxidoreductase (rxn05418), EC 1.1.1.0
   NADPH + H+ + 8-methyl-3-oxo-nonanoyl-ACP <-> NADP + 8-methyl-3-hydroxy-nonanoyl-ACP  (cytosol)
   Genes: (peg.1592) or (peg.794)

503. 8-methyl-3-hydroxy-nonanoyl-ACP hydro-lyase (rxn05419), EC 4.2.1.0
   8-methyl-3-hydroxy-nonanoyl-ACP <-> H2O + 8-methyl-trans-non-2-enoyl-ACP  (cytosol)
   Genes: peg.767

504. Deoxycytidine ion-coupled transport (rxn05205)
   H+ [extracellular] + Deoxycytidine [extracellular] <-> H+ [cytosol] + Deoxycytidine [cytosol]
   Genes: peg.1194

505. ATP phosphohydrolase (protein-secreting) (rxn00062), EC 3.6.1.3
   H2O + ATP -> ADP + Phosphate + H+  (cytosol)
   Genes: none (spontaneous)

506. 2-Oxo-4-methyl-3-carboxypentanoate decarboxylation (rxn01208)
   H+ + 2-isopropyl-3-oxosuccinate -> CO2 + 4MOP  (cytosol)
   Genes: none (spontaneous)

507. rxn04132
   H2O + 5-Hydroxyisourate -> CO2 + (R)-Allantoin  (cytosol)
   Genes: none (spontaneous)

508. rxn04133
   H2O + 5-Hydroxyisourate -> CO2 + Allantoin  (cytosol)
   Genes: none (spontaneous)

509. H2Ot5 (rxn05319)
   H2O [cytosol] -> H2O [extracellular]
   Genes: none (spontaneous)

510. CO2 transport via diffusion (rxn05467)
   CO2 [extracellular] <-> CO2 [cytosol]
   Genes: none (spontaneous)

511. O2 transport via diffusion (rxn05468)
   O2 [extracellular] <-> O2 [cytosol]
   Genes: none (spontaneous)

512. L-glutamate 5-semialdehyde dehydratase (spontaneous) (rxn02374)
   L-Glutamate5-semialdehyde -> H2O + H+ + 1-Pyrroline-5-carboxylate  (cytosol)
   Genes: none (spontaneous)

513. rxn05116
   H+ + 2-Amino-3-oxo-4-phosphonooxybutyrate -> CO2 + 3-Amino-2-oxopropyl phosphate  (cytosol)
   Genes: none (spontaneous)

514. rxn03012, EC 3.5.99.-
   L-2-Amino-6-oxopimelate -> H2O + H+ + tetrahydrodipicolinate  (cytosol)
   Genes: none (spontaneous)

515. carbamate hydro-lyase (rxn05064), EC 4.2.1.104
   2 H+ + Carbamate <-> CO2 + NH3  (cytosol)
   Genes: none (spontaneous)

516. L-2-amino-3-oxobutanoate decarboxylation (spontaneous) (rxn02666)
   H+ + L-2-Amino-acetoacetate -> CO2 + Aminoacetone  (cytosol)
   Genes: none (spontaneous)

517. rxn04457
   H+ + 5-Hydroxy-2-oxo-4-ureido-2,5-dihydro-1H-imidazole-5-carboxylate -> CO2 + (R)-Allantoin  (cytosol)
   Genes: none (spontaneous)

518. rxn04456, EC 4.1.1.-
   H+ + 5-Hydroxy-2-oxo-4-ureido-2,5-dihydro-1H-imidazole-5-carboxylate -> CO2 + Allantoin  (cytosol)
   Genes: none (spontaneous)

519. 2-Aminoadipate 6-semialdehyde (rxn01664), EC 1.4.1.18
   2-Aminoadipate 6-semialdehyde -> H2O + H+ + delta1-Piperideine-6-L-carboxylate  (cytosol)
   Genes: none (spontaneous)

520. 6-Amino-2-oxohexanoate cyclation (rxn02916)
   2-Oxo-6-aminocaproate -> H2O + H+ + delta1-Piperideine-2-carboxylate  (cytosol)
   Genes: none (spontaneous)

521. Urea transport via facilitate diffusion (rxn05667)
   Urea [extracellular] <-> Urea [cytosol]
   Genes: none (spontaneous)

522. chlorideion transport out via diffusion (rxn10473)
   Cl- [extracellular] <-> Cl- [cytosol]
   Genes: UNIVERSAL

523. magnesium transport via ABC system (rxn10571), EC 3.6.3.2, 7.2.2.m
   H2O [cytosol] + ATP [cytosol] + Mg_Mg [extracellular] -> ADP [cytosol] + Phosphate [cytosol] + H+ [cytosol] + Mg_Mg [cytosol]
   Genes: UNIVERSAL

524. Fe3+-ABC transport (rxn05195), EC 3.6.3.30, 7.2.2.e
   H2O [cytosol] + ATP [cytosol] + fe3 [extracellular] -> ADP [cytosol] + Phosphate [cytosol] + H+ [cytosol] + fe3 [cytosol]
   Genes: UNIVERSAL

525. Fe(II):oxygen oxidoreductase (rxn00056), EC 1.16.3.1
   O2 + 4 H+ + 4 Fe2+ <-> 2 H2O + 4 fe3  (cytosol)
   Genes: (peg.134) or (peg.1946) or (peg.2339)

526. iron (II) transport via ABC system (rxn05555)
   H2O [cytosol] + ATP [cytosol] + Fe2+ [extracellular] -> ADP [cytosol] + Phosphate [cytosol] + H+ [cytosol] + Fe2+ [cytosol]
   Genes: UNIVERSAL

527. D-glycero-D-manno-heptose 7-phosphate kinase (rxn03918), EC 2.7.-.-
   ATP + D-Glycero-D-manno-heptose7-phosphate <-> ADP + D-Glycero-D-manno-heptose1-7-bisphosphate  (cytosol)
   Genes: INITIALGAPFILLING

528. D-glycero-D-manno-heptose 1,7-bisphosphate phosphatase (rxn03919), EC 3.1.-.-
   H2O + D-Glycero-D-manno-heptose1-7-bisphosphate -> Phosphate + H+ + D-Glycero-D-manno-heptose1-phosphate  (cytosol)
   Genes: INITIALGAPFILLING

529. D-glycero-D-manno-hepose 1-phosphate adenyltransferase (rxn03916), EC 2.7.-.-
   ATP + D-Glycero-D-manno-heptose1-phosphate <-> PPi + ADP-D-glycero-D-manno-heptose  (cytosol)
   Genes: INITIALGAPFILLING

530. ADP-D-glycero-D-manno-heptose 6-epimerase (rxn03511), EC 5.1.3.20
   ADP-D-glycero-D-manno-heptose <-> ADP-L-glycero-D-manno-heptose  (cytosol)
   Genes: INITIALGAPFILLING

531. heptosyltransferase I (LPS core synthesis) (rxn08710), EC 2.4.1.-
   kdo2-lipid a + ADP-L-glycero-D-manno-heptose <-> ADP + heptosyl-kdo2-lipidA  (cytosol)
   Genes: INITIALGAPFILLING

532. heptosyltransferase II (LPS core synthesis) (rxn08711), EC 2.4.1.-
   ADP-L-glycero-D-manno-heptose + heptosyl-kdo2-lipidA <-> ADP + heptosyl-heptosyl-kdo2-lipidA  (cytosol)
   Genes: INITIALGAPFILLING

533. LPS heptose kinase I (LPS core synthesis) (rxn08708), EC 2.7.-.-
   ATP + heptosyl-heptosyl-kdo2-lipidA <-> ADP + phospho-heptosyl-heptosyl-kdo2-lipidA  (cytosol)
   Genes: INITIALGAPFILLING

534. heptosyltransferase III (LPS core synthesis) (rxn08712), EC 2.4.1.-
   ADP-L-glycero-D-manno-heptose + phospho-heptosyl-heptosyl-kdo2-lipidA <-> ADP + heptosyl-phospho-heptosyl-heptosyl-kdo2-lipidA  (cytosol)
   Genes: INITIALGAPFILLING

535. LPS heptose kinase II (LPS core synthesis) (rxn08709)
   ATP + heptosyl-phospho-heptosyl-heptosyl-kdo2-lipidA <-> ADP + phospho-heptosyl-phospho-heptosyl-heptosyl-kdo2-lipidA  (cytosol)
   Genes: INITIALGAPFILLING

536. 3-deoxy-D-manno-octulosonic acid transferase III (LPS core biosynthesis) (rxn08954)
   CMP-KDO + phospho-heptosyl-phospho-heptosyl-heptosyl-kdo2-lipidA <-> CMP + kdo-phospho-heptosyl-phospho-heptosyl-heptosyl-kdo2-lipidA  (cytosol)
   Genes: INITIALGAPFILLING

537. Endotoxin Synthesis (myristoyl transferase) (rxn06848), EC 2.3.1.-
   Lauroyl-KDO2-lipid IV(A) + Myristoyl-ACP -> kdo2-lipid a + ACP  (cytosol)
   Genes: INITIALGAPFILLING

538. alpha-D-Glucose 1-phosphate 1,6-phosphomutase (rxn00704), EC 5.4.2.5
   Glucose-1-phosphate <-> D-glucose-6-phosphate  (cytosol)
   Genes: peg.1876

539. alpha-D-Glucose 6-phosphate ketol-isomerase (rxn01977), EC 5.1.3.15
   D-glucose-6-phosphate <-> beta-D-Glucose 6-phosphate  (cytosol)
   Genes: peg.883

540. 5-methyltetrahydrofolate:NADP+ oxidoreductase (rxn00910), EC 1.5.1.20
   NADP + 5-Methyltetrahydrofolate <-> NADPH + H+ + 5-10-Methylenetetrahydrofolate  (cytosol)
   Genes: GAPFILLING

541. glycolaldehyde:NAD+ oxidoreductase (rxn00979), EC 1.2.1.21
   H2O + NAD + Glycolaldehyde <-> NADH + 2 H+ + Glycolate  (cytosol)
   Genes: GAPFILLING

542. Glycolate:NADP+ oxidoreductase (rxn00324), EC 1.1.1.79
   NADP + Glycolate <-> NADPH + Glyoxalate + H+  (cytosol)
   Genes: GAPFILLING

543. aldehyde dehydrogenase (glyoxylate, NAD) (rxn05734)
   H2O + NAD + Glyoxalate <-> NADH + 2 H+ + Oxalate  (cytosol)
   Genes: peg.1069

544. Protoporphyrinogen-IX:oxygen oxidoreductase (rxn02304), EC 1.3.3.4
   3 O2 + 2 ProtoporphyrinogenIX <-> 6 H2O + 2 Protoporphyrin  (cytosol)
   Genes: GAPFILLING

545. (S)-2-Aceto-2-hydroxybutanoate pyruvate-lyase (carboxylating) (rxn03194), EC 2.2.1.6
   2-Oxobutyrate + 2-Hydroxyethyl-ThPP <-> TPP + 2-Aceto-2-hydroxybutanoate  (cytosol)
   Genes: GAPFILLING

546. (S)-2-Aceto-2-hydroxybutanoate:NADP+ oxidoreductase (isomerizing) (rxn03436), EC 1.1.1.86
   2-Aceto-2-hydroxybutanoate <-> (R)-3-Hydroxy-3-methyl-2-oxopentanoate  (cytosol)
   Genes: GAPFILLING

547. (R)-2,3-Dihydroxy-3-methylpentanoate:NADP+ oxidoreductase (rxn03435), EC 1.1.1.86
   NADP + 2,3-Dihydroxy-3-methylvalerate <-> NADPH + H+ + (R)-3-Hydroxy-3-methyl-2-oxopentanoate  (cytosol)
   Genes: GAPFILLING

548. (R)-2,3-Dihydroxy-3-methylpentanoate hydro-lyase (rxn03437), EC 4.2.1.9
   2,3-Dihydroxy-3-methylvalerate -> H2O + 3MOP  (cytosol)
   Genes: GAPFILLING

549. pyrimidine phosphatase (rxn05039), EC 3.1.3.-
   H2O + 5-Amino-6--5-phosphoribitylaminouracil -> Phosphate + H+ + 4--1-D-Ribitylamino-5-aminouracil  (cytosol)
   Genes: GAPFILLING

550. Cobalt-ABC transport (rxn05166)
   H2O [cytosol] + ATP [cytosol] + Co2+ [extracellular] -> ADP [cytosol] + Phosphate [cytosol] + H+ [cytosol] + Co2+ [cytosol]
   Genes: GAPFILLING

551. L-Valine-ABC transport (rxn05168), EC 3.6.3.22
   H2O [cytosol] + ATP [cytosol] + L-Valine [extracellular] -> ADP [cytosol] + Phosphate [cytosol] + H+ [cytosol] + L-Valine [cytosol]
   Genes: GAPFILLING

552. Spermidine-ABC transport (rxn05175), EC 3.6.3.31
   H2O [cytosol] + ATP [cytosol] + Spermidine [extracellular] -> ADP [cytosol] + Phosphate [cytosol] + H+ [cytosol] + Spermidine [cytosol]
   Genes: GAPFILLING

553. Thiamin-ABC transport (rxn05177), EC 7.6.2.p
   H2O [cytosol] + ATP [cytosol] + Thiamin [extracellular] -> ADP [cytosol] + Phosphate [cytosol] + H+ [cytosol] + Thiamin [cytosol]
   Genes: GAPFILLING

554. ATP:thiamine phosphotransferase (rxn01538), EC 2.7.1.89
   ATP + Thiamin <-> ADP + Thiamine phosphate  (cytosol)
   Genes: GAPFILLING

555. Butyryl-[acyl-carrier protein]:malonyl-CoA (rxn05322), EC 1.3.1.9
   NADH + H+ + But-2-enoyl-[acyl-carrier protein] -> NAD + Butyryl-ACP  (cytosol)
   Genes: GAPFILLING

556. Dodecanoyl-[acyl-carrier protein]:malonyl-CoA (rxn05324), EC 1.3.1.9
   NADH + H+ + (2E)-Dodecenoyl-[acp] -> NAD + Dodecanoyl-ACP  (cytosol)
   Genes: GAPFILLING

557. Decanoyl-[acyl-carrier protein]:malonyl-CoA (rxn05327), EC 1.3.1.9
   NADH + H+ + (2E)-Decenoyl-[acp] -> NAD + Decanoyl-ACP  (cytosol)
   Genes: GAPFILLING

558. Octanoyl-[acyl-carrier protein]:malonyl-CoA (rxn05352), EC 1.3.1.10
   NADPH + H+ + (2E)-Octenoyl-[acp] -> NADP + Octanoyl-ACP  (cytosol)
   Genes: GAPFILLING

559. Hexanoyl-[acyl-carrier protein]:oxoacyl- and enoyl-reducing and (rxn05357), EC 1.3.1.10
   NADPH + H+ + (2E)-Hexenoyl-[acp] -> NADP + Hexanoyl-ACP  (cytosol)
   Genes: GAPFILLING

560. calcium transport via ABC system (rxn10447), EC 3.6.3.-
   H2O [cytosol] + ATP [cytosol] + Ca2+ [extracellular] -> ADP [cytosol] + Phosphate [cytosol] + Ca2+ [cytosol] + H+ [cytosol]
   Genes: GAPFILLING

561. ATP pyrophosphate-lyase (cyclizing) (rxn00065), EC 4.6.1.1
   ATP -> PPi + cAMP  (cytosol)
   Genes: peg.1967

562. Copper transport via ABC system (rxn10481)
   H2O [cytosol] + ATP [cytosol] + Cu2+ [extracellular] -> ADP [cytosol] + Phosphate [cytosol] + Cu2+ [cytosol] + H+ [cytosol]
   Genes: (peg.1337) or (peg.1502) or (peg.975)

563. Copper export via ATPase (rxn05528), EC 3.6.3.-, 3.6.3.4, 3.A.3.-.-
   H2O [cytosol] + ATP [cytosol] + Cu2+ [cytosol] -> ADP [cytosol] + Phosphate [cytosol] + Cu2+ [extracellular] + H+ [cytosol]
   Genes: (peg.1337) or (peg.1502) or (peg.975)